One subsystem of filtered-Reactions.tbl (DriesClose/Validation-PaRMMoSaHN), a genome-scale metabolic model of an organism or community that the file does not name: 7 reactions and 5 genes.

reaction | equation | compartment | EC | gene rule | PMID
Formate:tetrahydrofolate ligase (ADP-forming) | ATP + Formate + Tetrahydrofolate → Phosphate + ADP + 10-Formyltetrahydrofolate | cytosol | 6.3.4.3 | BCPNCO_16350 | -
5,10-Methenyltetrahydrofolate 5-hydrolase(decyclizing) | H2O + 5-10-Methenyltetrahydrofolate ⇌ H+ + 10-Formyltetrahydrofolate | cytosol | 3.5.4.9 | BCPNCO_10700 | -
5,10-methylenetetrahydrofolate:NADP+ oxidoreductase | NADP + 5-10-Methylenetetrahydrofolate ⇌ NADPH + 5-10-Methenyltetrahydrofolate | cytosol | 1.5.1.5 | BCPNCO_10700 | -
5-methyltetrahydrofolate:NADP+ oxidoreductase | H+ + NADPH + 5-10-Methylenetetrahydrofolate → NADP + 5-Methyltetrahydrofolate | cytosol | 1.5.1.20, 1.1.1.171 | BCPNCO_01680 | -
5-methyltetrahydrofolate:NAD+ oxidoreductase | H+ + NADH + 5-10-Methylenetetrahydrofolate → NAD + 5-Methyltetrahydrofolate | cytosol | 1.5.1.20, 1.1.1.171 | BCPNCO_01680 | -
carbon monoxide dehydrogenase/acetyl-CoA synthase (CODH/ACS) | H+ + Acetyl-CoA + H4MPT → CoA + CO + 5-Methyl-H4MPT | cytosol | 1.2.7.4 | BCPNCO_00640 or BCPNCO_12765 | -
carbon-monoxide,water:ferredoxin oxidoreductase | H2O + 2 Oxidizedferredoxin + CO ⇌ 3 H+ + CO2 + 2 Reducedferredoxin | cytosol | 1.2.7.4 | BCPNCO_00640 or BCPNCO_12765 | -

Genes: BCPNCO_16350, BCPNCO_10700, BCPNCO_01680, BCPNCO_00640, BCPNCO_12765

Subsystem: LWP-GS